Phospholipid Biosynthesis CL(14:0/18:0/14:0/18:0) (PW670402)

Organism: Prevotella bivia DSM 20514
Category: Metabolic
Propagated by homology from PW001802

Description
Phospholipids are membrane components in E. coli. The major phospholipids of E. coli are phosphatidylethanolamine, phosphatidylglycerol, and cardiolipin. All phospholipids contain sn-glycerol-3-phosphate esterified with fatty acids at the sn-1 and sn-2 positions. The reaction starts from a glycerone phosphate (dihydroxyacetone phosphate) produced in glycolysis. The glycerone phosphate is transformed into an sn-glycerol 3-phosphate (glycerol 3 phosphate) by NADPH-driven glycerol-3-phosphate dehydrogenase. sn-Glycerol 3-phosphate is transformed to a 1-acyl-sn-glycerol 3-phosphate (lysophosphatidic acid). This can be achieved by an sn-glycerol-3-phosphate acyltransferase that interacts either with a long-chain acyl-CoA or with an acyl-[acp]. The 1-acyl-sn-glycerol 3-phosphate is transformed into a 1,2-diacyl-sn-glycerol 3-phosphate (phosphatidic acid) through a 1-acylglycerol-3-phosphate O-acyltransferase. This compound is then converted into a CPD-diacylglycerol through a CTP phosphatidate cytididyltransferase. CPD-diacylglycerol can be transformed either into an L-1-phosphatidylserine or an L-1-phosphatidylglycerol-phosphate through a phosphatidylserine synthase or a phosphatidylglycerophosphate synthase, respectively. The L-1-phosphatidylserine transforms into L-1-phosphatidylethanolamine through a phosphatidylserine decarboxylase. On the other hand, L-1-phosphatidylglycerol-phosphate gets transformed into an L-1-phosphatidyl-glycerol through a phosphatidylglycerophosphatase. These 2 products combine to produce a cardiolipin and an ethanolamine. The L-1 phosphatidyl-glycerol can also interact with cardiolipin synthase resulting in a glycerol and a cardiolipin.

Reactions among these elements
1. 2 PG(14:0/18:0) => Glycerol + CL(14:0/18:0/14:0/18:0); catalyst: cardiolipin synthase
2. LysoPA(14:0/0:0) + Stearoyl-CoA => Coenzyme A + PA(14:0/18:0); catalyst: 1-Acyl-sn-glycerol-3-phosphate acyltransferase
3. PA(14:0/18:0) + Hydrogen Ion + Cytidine triphosphate => Pyrophosphate + CDP-DG(14:0/18:0); catalyst: Phosphatidate cytidylyltransferase
4. CDP-DG(14:0/18:0) + L-Serine => Cytidine monophosphate + Hydrogen Ion + PS(14:0/18:0); catalyst: phosphatidylserine synthase

Proteins
Glycerol-3-phosphate dehydrogenase; 1-acyl-sn-glycerol-3-phosphate acyltransferase; Phosphatidate cytidylyltransferase; Cardiolipin synthase; PhosphatidylSerine SYnthase; Pyruvate dehydrogenase

Genes in the diagram
PrebiDRAFT_1079, PrebiDRAFT_1495, PrebiDRAFT_1030, PrebiDRAFT_1059, PrebiDRAFT_1744, PrebiDRAFT_1773, PrebiDRAFT_1774, PrebiDRAFT_1890, PrebiDRAFT_1402, PrebiDRAFT_1047

Metabolites
acyl-[acp] ; a holo-[acyl-carrier protein]; Carbon dioxide; CDP-DG(14:0/18:0); CL(14:0/18:0/14:0/18:0); Coenzyme A; Cytidine monophosphate; Cytidine triphosphate; Dihydroxyacetone phosphate; Ethanolamine; Glycerol; Glycerol 3-phosphate; Hydrogen Ion; L-Serine; LysoPA(14:0/0:0); NADP; NADPH; PA(14:0/18:0); PE(14:0/18:0); PG(14:0/18:0); PGP(14:0/18:0); Phosphate; Phosphatidylserine; Protein; PS(14:0/18:0); Pyrophosphate; Stearoyl-CoA; Tetradecanoyl-CoA ; Water